A KEGG organism pathway
Organism: Streptococcus pneumoniae 70585 (serotype 5) (Prokaryotes > Bacteria > Bacilli > Streptococcus)
Derived from the reference map by orthology, which does not show that the pathway is active here.

Genes:
- SP70585_0222: ABC transporter substrate-binding protein - amino acid transport [K02424]
- SP70585_1147: RNA polymerase sigma factor RpoD (Sigma-A) (Sigma-43) [K03086]

This pathway is Flagellar assembly - Streptococcus pneumoniae 70585 (serotype 5).
KEGG pathway snm02040
Class: Cellular Processes > Cell motility
